One subsystem of AGORA2 Streptococcus agalactiae BSU174, a genome-scale metabolic model of Streptococcus agalactiae BSU174, version 2.01: 4 reactions and 9 genes.

1. CDP-3,6-dideoxy-D-glucose 2-epimerase
   CDP-3,6-dideoxy-D-glucose <=> CDP-3,6-dideoxy-D-mannose  (cytosol)
   Genes: SAG0107_RS114535 or WP_000717639.1

2. Glucose-1-Phosphate Thymidylyltransferase, EC 2.7.7.24
   dTTP + D-Glucose 1-phosphate + proton => dTDP-glucose(2-) + Diphosphate  (cytosol)
   Genes: SAG0107_RS0110455 or rfbA

3. DTDPglucose 4, 6-Dehydratase, EC 4.2.1.46
   dTDP-glucose(2-) => dTDP-4-dehydro-6-deoxy-alpha-D-glucose(2-) + Water  (cytosol)
   Genes: SAG0107_RS117320 or WP_000134279.1 or SAG0107_RS115365

4. ATP:D-ribose-5-phosphate 1-phosphotransferase
   ATP + alpha-D-Ribose 5-phosphate <=> ADP + proton + D-Ribose 1,5-bisphosphate  (cytosol)
   Genes: SAG0107_RS117455 or QOR44_RS05390

Genes: SAG0107_RS114535, WP_000717639.1, SAG0107_RS0110455, rfbA, SAG0107_RS117455, QOR44_RS05390, SAG0107_RS117320, WP_000134279.1, SAG0107_RS115365

Subsystem: Nucleotide sugar metabolism